One subsystem of 121114_Recon2betaRecon (opencobra/cobratoolbox), a genome-scale metabolic model of Homo sapiens: 13 reactions and 18 genes.

1. 2-Hydroxybutyrate:NAD+ oxidoreductase, EC 1.1.1.27
   2-Hydroxybutyrate + Nicotinamide adenine dinucleotide <-> proton + 2-Oxobutanoate + Nicotinamide adenine dinucleotide - reduced  (cytosol)
   Genes: (LDHAL6B) or (LDHC) or (UEVLD) or (LDHB and LDHA) or (LDHA) or (LDHAL6A) or (LDHB) or (LDHC)
   Evidence: PMID 10108, 21765

2. 3-hydroxypropionate dehydrogenase, EC 1.1.1.59
   Nicotinamide adenine dinucleotide + 3-hydroxypropionate <-> proton + Nicotinamide adenine dinucleotide - reduced + 3-oxopropanoate  (cytosol)
   Evidence: PMID 4507604

3. Acetoacetyl-CoA:acetate CoA-transferase, EC 6.2.1.16
   ATP(4-) + Coenzyme A + acetoacetate <-> Acetoacetyl-CoA + AMP + Diphosphate  (cytosol)
   Genes: AACS
   Evidence: PMID 12623130
   Note: also EC 2.8.3.8 NCD

4. acetate-CoA ligase (ADP-forming), EC 6.2.1.13
   ATP(4-) + Coenzyme A + propionate -> ADP + hydrogenphosphate + Propanoyl-CoA  (cytosol)
   Genes: (ACSS2) or (ACSS2)
   Evidence: PMID 10843999
   Note: JLR- also acts on propanoate

5. 2-methylcitrate synthase, EC 2.3.3.5
   H2O + Propanoyl-CoA + Oxaloacetate -> proton + 2-methylcitrate(3-) + Coenzyme A  (cytosol)
   Evidence: PMID 426765, 4507604
   Note: NCD new EC is 2.3.3.5 - NCD

6. acetate-CoA ligase (AMP-forming), EC 6.2.1.17
   Coenzyme A + ATP(4-) + propionate -> Propanoyl-CoA + AMP(2-) + Diphosphate  (mitochondrion)
   Genes: ACSS1
   Evidence: PMID 11150295
   Note: TDV-mitochondrial version JLR- also acts on propanoate AMF- made reaction to create AMP not ADP and changed EC

7. Propanoyl-CoA:FAD 2,3-oxidoreductase, mitochondrial, EC 1.3.99.3
   Propanoyl-CoA + Flavin adenine dinucleotide oxidized -> Flavin adenine dinucleotide reduced + acryloyl-CoA(4-)  (mitochondrion)
   Genes: (ACAD10) or (ACAD8) or (ACADSB) or (ACADS) or (ACAD11) or (ACADM) or (ACAD9)
   Evidence: PMID 12359132, 12359260, 15560374, 2565344, 3035565, 7698750, 8276399

8. EC:1.2.7.2
   Coenzyme A + Nicotinamide adenine dinucleotide + 2-oxobutanoate <-> CO2 + Nicotinamide adenine dinucleotide - reduced + Propanoyl-CoA  (mitochondrion)
   Evidence: PMID 2649080, 283398, 3718468, 9381974

9. acetyl-CoA synthase (propionate), EC 6.2.1.16
   ATP(4-) + Coenzyme A + propionate -> AMP + Diphosphate + Propanoyl-CoA  (cytosol)
   Genes: (ACSS2) or (AACS) or (ACSS2)
   Evidence: PMID 10843999, 12623130

10. Acetoacetate decarboxylation (irreversible), mitochondrial, EC 4.1.1.4
   proton + acetoacetate -> CO2 + Acetone  (mitochondrion)
   Note: TDV (Voet & Voet pg 581) Non-enzymatic decarboxylation; spontaneous reaction added "m" suffix - NCD

11. 2-methylisocitrate dehydratase, EC 4.2.1.99
   H2O + (Z)-but-2-ene-1,2,3-tricarboxylate <-> (2S,3R)-3-hydroxybutane-1,2,3-tricarboxylate  (cytosol)
   Evidence: PMID 7675781, 856801

12. 3-hydroxypropanoate:NAD+ oxidoreductase beta-Alanine metabolism / Propanoate metabolism EC:1.1.1.59
   Nicotinamide adenine dinucleotide + 3-hydroxypropionate -> proton + Nicotinamide adenine dinucleotide - reduced + 3-oxopropanoate  (mitochondrion)
   Genes: DHCR24
   Evidence: PMID 13672942

13. methylmalonate-semialdehyde dehydrogenase (malonic semialdehyde), mitochondrial, EC 1.2.1.27
   Coenzyme A + Nicotinamide adenine dinucleotide + 3-oxopropanoate -> CO2 + Nicotinamide adenine dinucleotide - reduced + Acetyl-CoA  (mitochondrion)
   Genes: ALDH6A1
   Evidence: PMID 10947204, 1527093, 6418146
   Note: also EC 1.2.1.18 - NCD

Genes: LDHAL6B, LDHC, UEVLD, LDHB, LDHA, LDHAL6A, AACS, ACSS2, ACSS1, ALDH6A1, ACAD10, ACAD8, ACADSB, ACADS, ACAD11, ACADM, ACAD9, DHCR24

Subsystem: Propanoate metabolism